One subsystem of AUG15_reduced_model_CF_ZeLa_P8_Bio145 (LewisLabUCSD/iCHO3K), a genome-scale metabolic model of an organism or community that the file does not name: 876 reactions and 209 genes (part 2 of 6).

reaction | equation | compartment | EC | gene rule | PMID
Major Facilitator(MFS) TCDB:2.A.1.13.1 | (s)-lactate [cytosol] + pyruvate [extracellular space] <=> pyruvate [cytosol] + (s)-lactate [extracellular space] | several | - | Slc16a1 | -
Lactate/retinoate extracellular transport | (s)-lactate [extracellular space] + retinoate [cytosol] <=> (s)-lactate [cytosol] + retinoate [extracellular space] | several | - | Slc16a1 | -
transport of ubiquinol into lymph | ubiquinol-10 [cytosol] <=> ubiquinol-10 [extracellular space] | several | - | - | -
Organic anion transporter 5 Utilized transport | prostaglandin a2 [extracellular space] <=> prostaglandin a2 [cytosol] | several | - | LOC100758921 | -
Organic anion transporter 5 Utilized transport | prostaglandin-b2 [extracellular space] <=> prostaglandin-b2 [cytosol] | several | - | LOC100758921 | -
Organic anion transporter 5 Utilized transport | prostaglandin e3 [extracellular space] <=> prostaglandin e3 [cytosol] | several | - | LOC100758921 | -
s2l2fn2m2masn transport, Golgi to extracellular | pa6 [Golgi apparatus] => pa6 [extracellular space] | several | - | - | -
sulfate transport via oxalate countertransport (2:1) | oxalate [cytosol] + 2 sulfate [extracellular space] => 2 sulfate [cytosol] + oxalate [extracellular space] | several | - | Slc26a6 or Slc26a1 or Slc26a2 | -
Export Mediated by ATP Binding Cassette (ABC) Transporters | atp c10h12n5o13p3 [cytosol] + h2o [cytosol] + sphingosine 1-phosphate [cytosol] => H+ [cytosol] + phosphate [cytosol] + adp c10h12n5o10p2 [cytosol] + sphingosine 1-phosphate [extracellular space] | several | - | Abcc1 or Abca1 | -
sphingosine-1-phosphate transport | sphingosine 1-phosphate [cytosol] <=> sphingosine 1-phosphate [extracellular space] | several | - | Spns1 or Spns2 or Spns3 | -
SameRxns117 | alloxan [cytosol] <=> alloxan [extracellular space] | several | - | - | -
triacylglycerol transport | triglyceride [extracellular space] <=> triglyceride [cytosol] | several | - | - | -
taurine transport (sodium symport) (2:1) | taurine c2h7no3s [extracellular space] + 2 sodium [extracellular space] <=> 2 sodium [cytosol] + taurine c2h7no3s [cytosol] | several | - | Slc6a6 | -
Transport of 3Alpha, 7Alpha, 12Alpha-Trihydroxy-5Beta-Cholestanoate, Active Transport | atp c10h12n5o13p3 [cytosol] + h2o [cytosol] + 3alpha,7alpha,12alpha-trihydroxy-5beta-cholestanoate [cytosol] => H+ [cytosol] + phosphate [cytosol] + adp c10h12n5o10p2 [cytosol] + 3alpha,7alpha,12alpha-trihydroxy-5beta-cholestanoate [extracellular space] | several | - | Abcc3 or Abcb11 | -
Transport of 3Alpha, 7Alpha, 12Alpha-Trihydroxy-5Beta-Cholestanoate, Sodium Symport | sodium [cytosol] + 3alpha,7alpha,12alpha-trihydroxy-5beta-cholestanoate [cytosol] <=> sodium [extracellular space] + 3alpha,7alpha,12alpha-trihydroxy-5beta-cholestanoate [extracellular space] | several | - | Slc10a1 or Slc10a2 or Slc10a7 or Slc10a4 or Slc10a5 | -
thymidine transport in via sodium symport | sodium [extracellular space] + thymidine c10h14n2o5 [extracellular space] => sodium [cytosol] + thymidine c10h14n2o5 [cytosol] | several | - | LOC100751684 or Slc28a2 or LOC100758335 | -
thymd transport | thymidine c10h14n2o5 [extracellular space] <=> thymidine c10h14n2o5 [cytosol] | several | - | Slc29a2 or LOC100754792 | -
Thiamine transport in via proton antiport | H+ [cytosol] + thiamin [extracellular space] <=> H+ [extracellular space] + thiamin [cytosol] | several | - | LOC100757463 or Slc19a2 | -
thymine reversible transport via facilated diffusion | thymine c5h6n2o2 [extracellular space] <=> thymine c5h6n2o2 [cytosol] | several | - | Slc29a2 or LOC100754792 | -
T4 transport via facilitated diffusion | l-thyroxine [extracellular space] <=> l-thyroxine [cytosol] | several | - | Slc16a2 | -
T4 transport via bicarbonate countertransport | bicarbonate [cytosol] + l-thyroxine [extracellular space] <=> bicarbonate [extracellular space] + l-thyroxine [cytosol] | several | - | LOC100771487 or LOC100771780 or Slco1b3 or Slco1c1 or Slco2b1 or Slco4a1 | -
Cholic acid 3-sulfate transport via bicarbonate countertransport | bicarbonate [cytosol] + cholic acid 3-sulfate [extracellular space] <=> bicarbonate [extracellular space] + cholic acid 3-sulfate [cytosol] | several | - | Slco1b3 | -
Cholic acid 3-sulfate ABC bile acid transporter | atp c10h12n5o13p3 [cytosol] + h2o [cytosol] + cholic acid 3-sulfate [cytosol] => H+ [cytosol] + phosphate [cytosol] + adp c10h12n5o10p2 [cytosol] + cholic acid 3-sulfate [extracellular space] | several | - | Abcc3 or Abcc4 or Abcc2 or Abcg2 | -
Deoxycholic acid 3-sulfate transport via bicarbonate countertransport | bicarbonate [cytosol] + deoxycholic acid 3-sulfate [extracellular space] <=> bicarbonate [extracellular space] + deoxycholic acid 3-sulfate [cytosol] | several | - | Slco1b3 | -
Deoxycholic acid 3-sulfate ABC bile acid transporter | atp c10h12n5o13p3 [cytosol] + h2o [cytosol] + deoxycholic acid 3-sulfate [cytosol] => H+ [cytosol] + phosphate [cytosol] + adp c10h12n5o10p2 [cytosol] + deoxycholic acid 3-sulfate [extracellular space] | several | - | Abcc3 or Abcc4 or Abcc2 or Abcg2 | -
estradiol glucuronide transport via bicarbonate countertransport | bicarbonate [cytosol] + 17beta-estradiol 3-glucosiduronic acid [extracellular space] <=> bicarbonate [extracellular space] + 17beta-estradiol 3-glucosiduronic acid [cytosol] | several | - | Slco1b3 or Slco4a1 or Slco1c1 | -
17-beta-D-glucuronide transport (ATP-dependent) | atp c10h12n5o13p3 [cytosol] + h2o [cytosol] + 17beta-estradiol 3-glucosiduronic acid [cytosol] => H+ [cytosol] + phosphate [cytosol] + adp c10h12n5o10p2 [cytosol] + 17beta-estradiol 3-glucosiduronic acid [extracellular space] | several | - | Abcc4 or Abcc1 or Abcc2 or Abcc3 | -
estrone 3-sulfate transport via bicarbonate countertransport | bicarbonate [cytosol] + estrone 3-sulfate [extracellular space] <=> bicarbonate [extracellular space] + estrone 3-sulfate [cytosol] | several | - | LOC100771487 or Slco1b3 or LOC100771780 or Slco4c1 or Slco2b1 or Slco1c1 or Slco3a1 or Slco4a1 | -
Estrone sulfate compound transport | atp c10h12n5o13p3 [cytosol] + h2o [cytosol] + estrone 3-sulfate [cytosol] => H+ [cytosol] + phosphate [cytosol] + adp c10h12n5o10p2 [cytosol] + estrone 3-sulfate [extracellular space] | several | - | LOC100773221 | -
Glycocholic acid 3-sulfate transport via bicarbonate countertransport | bicarbonate [cytosol] + glycocholic acid 3-sulfate [extracellular space] <=> bicarbonate [extracellular space] + glycocholic acid 3-sulfate [cytosol] | several | - | Slco1b3 | -
Glycocholic acid 3-sulfate ABC bile acid transporter | atp c10h12n5o13p3 [cytosol] + h2o [cytosol] + glycocholic acid 3-sulfate [cytosol] => H+ [cytosol] + phosphate [cytosol] + adp c10h12n5o10p2 [cytosol] + glycocholic acid 3-sulfate [extracellular space] | several | - | Abcc3 or Abcc4 or Abcc2 or Abcg2 | -
Glycochenodeoxycholic acid 3-sulfate via bicarbonate countertransport | bicarbonate [cytosol] + glycochenodeoxycholic acid 3-sulfate [extracellular space] <=> bicarbonate [extracellular space] + glycochenodeoxycholic acid 3-sulfate [cytosol] | several | - | Slco1b3 | -
Glycochenodeoxycholic acid 3-sulfate ABC bile acid transporter | atp c10h12n5o13p3 [cytosol] + h2o [cytosol] + glycochenodeoxycholic acid 3-sulfate [cytosol] => H+ [cytosol] + phosphate [cytosol] + adp c10h12n5o10p2 [cytosol] + glycochenodeoxycholic acid 3-sulfate [extracellular space] | several | - | Abcc3 or Abcc4 or Abcc2 or Abcg2 | -
Glycodeoxycholic acid 3-sulfate via bicarbonate countertransport | bicarbonate [cytosol] + glycodeoxycholic acid 3-sulfate [extracellular space] <=> bicarbonate [extracellular space] + glycodeoxycholic acid 3-sulfate [cytosol] | several | - | Slco1b3 | -
Glycodeoxycholic acid 3-sulfate ABC bile acid transporter | atp c10h12n5o13p3 [cytosol] + h2o [cytosol] + glycodeoxycholic acid 3-sulfate [cytosol] => H+ [cytosol] + phosphate [cytosol] + adp c10h12n5o10p2 [cytosol] + glycodeoxycholic acid 3-sulfate [extracellular space] | several | - | Abcc3 or Abcc4 or Abcc2 or Abcg2 | -
Glycoursodeoxycholic acid 3-sulfate via bicarbonate countertransport | bicarbonate [cytosol] + glycoursodeoxycholic acid 3-sulfate [extracellular space] <=> bicarbonate [extracellular space] + glycoursodeoxycholic acid 3-sulfate [cytosol] | several | - | Slco1b3 | -
Glycoursodeoxycholic acid 3-sulfate ABC bile acid transporter | atp c10h12n5o13p3 [cytosol] + h2o [cytosol] + glycoursodeoxycholic acid 3-sulfate [cytosol] => H+ [cytosol] + phosphate [cytosol] + adp c10h12n5o10p2 [cytosol] + glycoursodeoxycholic acid 3-sulfate [extracellular space] | several | - | Abcc3 or Abcc4 or Abcc2 or Abcg2 | -
bicarbonate transport (Na/HCO3 cotransport) | bicarbonate [extracellular space] + sodium [extracellular space] <=> bicarbonate [cytosol] + sodium [cytosol] | several | - | Slc4a7 or Slc4a10 | -
Lithocholic acid 3-sulfate transport via bicarbonate countertransport | bicarbonate [cytosol] + lithocholic acid 3-sulfate [extracellular space] <=> bicarbonate [extracellular space] + lithocholic acid 3-sulfate [cytosol] | several | - | Slco1b3 | -
prostaglandin transport via bicarbonate countertransport | bicarbonate [cytosol] + prostaglandin e1 [extracellular space] <=> bicarbonate [extracellular space] + prostaglandin e1 [cytosol] | several | - | Slco3a1 or Slco2a1 | -
prostaglandin transport via bicarbonate countertransport | bicarbonate [cytosol] + prostaglandin e2 [extracellular space] <=> bicarbonate [extracellular space] + prostaglandin e2 [cytosol] | several | - | LOC100771487 or LOC100771780 or Slco1b3 or Slco4a1 or Slco2b1 or Slco3a1 or Slco2a1 | -
Taurocholic acid 3-sulfate transport via bicarbonate countertransport | bicarbonate [cytosol] + taurocholic acid 3-sulfate [extracellular space] <=> bicarbonate [extracellular space] + taurocholic acid 3-sulfate [cytosol] | several | - | Slco1b3 | -
Taurochenodeoxycholic acid 3-sulfate transport via bicarbonate countertransport | bicarbonate [cytosol] + taurochenodeoxycholic acid 3-sulfate [extracellular space] <=> bicarbonate [extracellular space] + taurochenodeoxycholic acid 3-sulfate [cytosol] | several | - | Slco1b3 | -
taurocholate transport via bicarbonate countertransport | bicarbonate [cytosol] + taurocholic acid c26h45no7s [extracellular space] <=> bicarbonate [extracellular space] + taurocholic acid c26h45no7s [cytosol] | several | - | LOC100771487 or LOC100771780 or Slco1b3 or Slco2b1 or Slco4a1 | -
Taurodeoxycholic acid 3-sulfate transport via bicarbonate countertransport | bicarbonate [cytosol] + taurodeoxycholic acid 3-sulfate [extracellular space] <=> bicarbonate [extracellular space] + taurodeoxycholic acid 3-sulfate [cytosol] | several | - | Slco1b3 | -
T3 transport via bicarbonate countertransport | bicarbonate [cytosol] + triiodothyronine [extracellular space] <=> bicarbonate [extracellular space] + triiodothyronine [cytosol] | several | - | LOC100771487 or LOC100771780 or Slco1b3 or Slco4a1 or Slco4c1 or Slco1c1 | -
Tauroursodeoxycholic acid 3-sulfate transport via bicarbonate countertransport | bicarbonate [cytosol] + tauroursodeoxycholic acid 3-sulfate [extracellular space] <=> bicarbonate [extracellular space] + tauroursodeoxycholic acid 3-sulfate [cytosol] | several | - | Slco1b3 | -
Ursodeoxycholic acid 3-sulfate transport via bicarbonate countertransport | bicarbonate [cytosol] + ursodeoxycholic acid 3-sulfate [extracellular space] <=> bicarbonate [extracellular space] + ursodeoxycholic acid 3-sulfate [cytosol] | several | - | Slco1b3 | -
Resistance-Nodulation-Cell Division (RND) TCDB:2.A.60.1.14 | bicarbonate [cytosol] + ursodeoxycholate [extracellular space] + glutathionyl-leuc4 [cytosol] <=> bicarbonate [extracellular space] + ursodeoxycholate [cytosol] + glutathionyl-leuc4 [extracellular space] | several | - | LOC100771780 | -
Transport of Bile Acid, Ursodeoxycholate, Active Transport | atp c10h12n5o13p3 [cytosol] + h2o [cytosol] + ursodeoxycholate [cytosol] => H+ [cytosol] + phosphate [cytosol] + adp c10h12n5o10p2 [cytosol] + ursodeoxycholate [extracellular space] | several | - | Abcc3 or Abcb11 or Abcc2 or Abcc4 | -
Ursodeoxycholic acid transport via sodium cotransport | 2 sodium [extracellular space] + ursodeoxycholate [extracellular space] => 2 sodium [cytosol] + ursodeoxycholate [cytosol] | several | - | Slc10a1 or Slc10a2 | -
Resistance-Nodulation-Cell Division (RND) TCDB:2.A.60.1.14 | bicarbonate [cytosol] + ursodeoxycholate [extracellular space] + s-glutathionyl-2-4-dinitrobenzene [cytosol] <=> bicarbonate [extracellular space] + ursodeoxycholate [cytosol] + s-glutathionyl-2-4-dinitrobenzene [extracellular space] | several | - | LOC100771780 | -
Resistance-Nodulation-Cell Division (RND) TCDB:2.A.60.1.14 | bicarbonate [cytosol] + ursodeoxycholate [extracellular space] + s-glutathionyl-ethacrynic-acid [cytosol] <=> bicarbonate [extracellular space] + ursodeoxycholate [cytosol] + s-glutathionyl-ethacrynic-acid [extracellular space] | several | - | LOC100771780 | -
Ursodeoxycholic acid 3-sulfate ABC bile acid transporter | atp c10h12n5o13p3 [cytosol] + h2o [cytosol] + ursodeoxycholic acid 3-sulfate [cytosol] => H+ [cytosol] + phosphate [cytosol] + adp c10h12n5o10p2 [cytosol] + ursodeoxycholic acid 3-sulfate [extracellular space] | several | - | Abcc3 or Abcc4 or Abcc2 or Abcg2 | -
Tauroursodeoxycholic acid 3-sulfate ABC bile acid transporter | atp c10h12n5o13p3 [cytosol] + h2o [cytosol] + tauroursodeoxycholic acid 3-sulfate [cytosol] => H+ [cytosol] + phosphate [cytosol] + adp c10h12n5o10p2 [cytosol] + tauroursodeoxycholic acid 3-sulfate [extracellular space] | several | - | Abcc3 or Abcc4 or Abcc2 or Abcg2 | -
Organic anion transporter 5 Utilized transport | triiodothyronine [extracellular space] <=> triiodothyronine [cytosol] | several | - | LOC100758921 or Slc16a2 | -
Taurodeoxycholic acid 3-sulfate ABC bile acid transporter | atp c10h12n5o13p3 [cytosol] + h2o [cytosol] + taurodeoxycholic acid 3-sulfate [cytosol] => H+ [cytosol] + phosphate [cytosol] + adp c10h12n5o10p2 [cytosol] + taurodeoxycholic acid 3-sulfate [extracellular space] | several | - | Abcc3 or Abcc4 or Abcc2 or Abcg2 | -
Taurochenodeoxycholic acid 3-sulfate ABC bile acid transporter | atp c10h12n5o13p3 [cytosol] + h2o [cytosol] + taurochenodeoxycholic acid 3-sulfate [cytosol] => H+ [cytosol] + phosphate [cytosol] + adp c10h12n5o10p2 [cytosol] + taurochenodeoxycholic acid 3-sulfate [extracellular space] | several | - | Abcc3 or Abcc4 or Abcc2 or Abcg2 | -
Taurocholic acid 3-sulfate ABC bile acid transporter | atp c10h12n5o13p3 [cytosol] + h2o [cytosol] + taurocholic acid 3-sulfate [cytosol] => H+ [cytosol] + phosphate [cytosol] + adp c10h12n5o10p2 [cytosol] + taurocholic acid 3-sulfate [extracellular space] | several | - | Abcc3 or Abcc4 or Abcc2 or Abcg2 | -
prostaglandine E2 transport (ATP-dependent) | atp c10h12n5o13p3 [cytosol] + h2o [cytosol] + prostaglandin e2 [cytosol] => H+ [cytosol] + phosphate [cytosol] + adp c10h12n5o10p2 [cytosol] + prostaglandin e2 [extracellular space] | several | - | Abcc4 | -
prostaglandine E1 transport (ATP-dependent) | atp c10h12n5o13p3 [cytosol] + h2o [cytosol] + prostaglandin e1 [cytosol] => H+ [cytosol] + phosphate [cytosol] + adp c10h12n5o10p2 [cytosol] + prostaglandin e1 [extracellular space] | several | - | Abcc4 | -
Lithocholic acid 3-sulfate ABC bile acid transporter | atp c10h12n5o13p3 [cytosol] + h2o [cytosol] + lithocholic acid 3-sulfate [cytosol] => H+ [cytosol] + phosphate [cytosol] + adp c10h12n5o10p2 [cytosol] + lithocholic acid 3-sulfate [extracellular space] | several | - | Abcc3 or Abcc4 or Abcc2 or Abcg2 | -
sulfate transport via bicarbonate countertransport | 2 bicarbonate [cytosol] + sulfate [extracellular space] => sulfate [cytosol] + 2 bicarbonate [extracellular space] | several | - | Slc26a7 or Slc26a9 or Slc26a2 or Slc26a8 or Slc26a11 or Slc26a1 or Slc26a3 or Slc26a6 | -
thiosulfate transport via sodium symport | 3 sodium [extracellular space] + thiosulfate [extracellular space] <=> 3 sodium [cytosol] + thiosulfate [cytosol] | several | - | Slc13a1 | -
uracil transport via facilated diffusion | uracil [extracellular space] <=> uracil [cytosol] | several | - | Slc29a2 or LOC100754792 | -
Urea transport via facilitate diffusion | urea ch4n2o [extracellular space] <=> urea ch4n2o [cytosol] | several | - | LOC100773795 or LOC100774089 or Slc5a5 or Slc5a1 or Aqp8 or Aqp9 or Aqp10 or Aqp7 or Aqp3 or LOC113833667 | -
uridine facilated transport in cytosol | uridine [extracellular space] <=> uridine [cytosol] | several | - | Slc29a2 or LOC100754792 | -
xenobiotic transport | omega hydroxy dodecanoate (n-c12:0) [extracellular space] <=> omega hydroxy dodecanoate (n-c12:0) [cytosol] | several | - | - | -
xenobiotic transport | omega hydroxy tetradecanoate (n-c14:0) [extracellular space] <=> omega hydroxy tetradecanoate (n-c14:0) [cytosol] | several | - | - | -
Transport of 5Beta-Cholestane-3Alpha, 7Alpha, 26-Triol, Active Transport | atp c10h12n5o13p3 [cytosol] + h2o [cytosol] + 3alpha,7alpha,26-trihydroxy-5beta-cholestane [cytosol] => H+ [cytosol] + phosphate [cytosol] + adp c10h12n5o10p2 [cytosol] + 5beta-cholestane-3alpha,7alpha,26-triol [extracellular space] | several | - | Abcb11 or Abcc3 or Abcc2 | -
cholesterol ester transporter | cholesterol ester [extracellular space] <=> cholesterol ester [cytosol] | several | - | - | -
ApoA1 vesicular transport | apoa1 [cytosol] <=> apoa1 [extracellular space] | several | - | - | -
FAD trandport (Facilitated diffusion) | FAD [extracellular space] <=> FAD [cytosol] | several | - | - | -
Facilitated diffusion | Uridine 5'-triphosphate [cytosol] <=> Uridine 5'-triphosphate [extracellular space] | several | - | - | -
Vesicular transport | h2o [peroxisome] + atp c10h12n5o13p3 [peroxisome] + taurocholic acid c26h45no7s [peroxisome] => H+ [peroxisome] + adp c10h12n5o10p2 [peroxisome] + phosphate [peroxisome] + taurocholic acid c26h45no7s [extracellular space] | several | - | - | -
Tcdb:2.A.47.1.9 Tcdb:2.A.29.7.2 | sodium [extracellular space] + citrate [extracellular space] => citrate [cytosol] + sodium [cytosol] | several | - | Slc25a1 or Slc13a5 | -
ATP-binding Cassette (ABC) TCDB:3.A.1.211.1 | atp c10h12n5o13p3 [cytosol] + h2o [cytosol] + arachidonic acid [cytosol] => H+ [cytosol] + phosphate [cytosol] + adp c10h12n5o10p2 [cytosol] + arachidonic acid [extracellular space] | several | - | Abca1 | -
Arachidonate (N-C18:1) Transport by FATP | atp c10h12n5o13p3 [cytosol] + CoA [cytosol] + arachidonic acid [extracellular space] => amp c10h12n5o7p [cytosol] + diphosphate [cytosol] + c20:4-coa [cytosol] | several | - | Slc27a1 or Slc27a4 or Cd36 | -
ATP-binding Cassette (ABC) TCDB:3.A.1.211.1 | atp c10h12n5o13p3 [cytosol] + h2o [cytosol] + Linoleic Acid [cytosol] => H+ [cytosol] + phosphate [cytosol] + adp c10h12n5o10p2 [cytosol] + Linoleic Acid [extracellular space] | several | - | Abca1 | -
ATP-binding Cassette (ABC) TCDB:3.A.1.208.15 | atp c10h12n5o13p3 [cytosol] + h2o [cytosol] + reduced glutathione [cytosol] => H+ [cytosol] + phosphate [cytosol] + adp c10h12n5o10p2 [cytosol] + reduced glutathione [extracellular space] | several | - | Abcc5 | -
ATP-binding Cassette (ABC) TCDB:3.A.1.208.15 | atp c10h12n5o13p3 [cytosol] + h2o [cytosol] + glutathionyl-leuc4 [cytosol] => H+ [cytosol] + phosphate [cytosol] + adp c10h12n5o10p2 [cytosol] + glutathionyl-leuc4 [extracellular space] | several | - | Abcc5 | -
ATP-binding Cassette (ABC) TCDB:3.A.1.208.15 | atp c10h12n5o13p3 [cytosol] + h2o [cytosol] + s-glutathionyl-2-4-dinitrobenzene [cytosol] => H+ [cytosol] + phosphate [cytosol] + adp c10h12n5o10p2 [cytosol] + s-glutathionyl-2-4-dinitrobenzene [extracellular space] | several | - | Abcc5 | -
ATP-binding Cassette (ABC) TCDB:3.A.1.208.15 | atp c10h12n5o13p3 [cytosol] + h2o [cytosol] + s-glutathionyl-ethacrynic-acid [cytosol] => H+ [cytosol] + phosphate [cytosol] + adp c10h12n5o10p2 [cytosol] + s-glutathionyl-ethacrynic-acid [extracellular space] | several | - | Abcc5 | -
ATP-binding Cassette (ABC) TCDB:3.A.1.208.7 | atp c10h12n5o13p3 [cytosol] + h2o [cytosol] + urate c5h4n4o3 [cytosol] => H+ [cytosol] + phosphate [cytosol] + adp c10h12n5o10p2 [cytosol] + urate c5h4n4o3 [extracellular space] | several | - | Abcc4 | -
Formation of Glycerol-3-Phosphate | glycerol 2-phosphate <=> glycerol 3-phosphate | cytosol | - | - | -
Fumarate transport via diffusion (reversible) | fumarate [extracellular space] <=> fumarate [cytosol] | several | - | - | -
Transport of Trans-Delta-2-Heptadecanoic Acid, Extracellular | atp c10h12n5o13p3 [cytosol] + h2o [cytosol] + trans-delta-2-heptadecanoic acid [cytosol] => H+ [cytosol] + phosphate [cytosol] + adp c10h12n5o10p2 [cytosol] + trans-delta-2-heptadecanoic acid [extracellular space] | several | - | - | -
12-Dehydrocholic acid ABC bile acid transporter | atp c10h12n5o13p3 [cytosol] + h2o [cytosol] + 12-dehydrocholic acid; 12-oxodeoxycholic acid; 12oxo-3alpha,7alpha-dihydroxy-5beta-cholan-24-oic acid [cytosol] => H+ [cytosol] + phosphate [cytosol] + adp c10h12n5o10p2 [cytosol] + 12-dehydrocholic acid; 12-oxodeoxycholic acid; 12oxo-3alpha,7alpha-dihydroxy-5beta-cholan-24-oic acid [extracellular space] | several | - | Abcc3 or Abcb11 or Abcc2 or Abcc4 | -
12-Dehydrocholic acid transport via sodium cotransport | 12-dehydrocholic acid; 12-oxodeoxycholic acid; 12oxo-3alpha,7alpha-dihydroxy-5beta-cholan-24-oic acid [extracellular space] + 2 sodium [extracellular space] => 12-dehydrocholic acid; 12-oxodeoxycholic acid; 12oxo-3alpha,7alpha-dihydroxy-5beta-cholan-24-oic acid [cytosol] + 2 sodium [cytosol] | several | - | Slc10a1 or Slc10a2 | -
3-Dehydrochenodeoxycholic acid ABC bile acid transporter | atp c10h12n5o13p3 [cytosol] + h2o [cytosol] + 3-dehydrochenodeoxychollyc acid; 7oxo-3alpha-hydroxy-5beta-cholan-24-oic acid [cytosol] => H+ [cytosol] + phosphate [cytosol] + adp c10h12n5o10p2 [cytosol] + 3-dehydrochenodeoxychollyc acid; 7oxo-3alpha-hydroxy-5beta-cholan-24-oic acid [extracellular space] | several | - | Abcc3 or Abcb11 or Abcc2 or Abcc4 | -
3-Dehydrochenodeoxycholic acid transport via sodium cotransport | 2 sodium [extracellular space] + 3-dehydrochenodeoxychollyc acid; 7oxo-3alpha-hydroxy-5beta-cholan-24-oic acid [extracellular space] => 2 sodium [cytosol] + 3-dehydrochenodeoxychollyc acid; 7oxo-3alpha-hydroxy-5beta-cholan-24-oic acid [cytosol] | several | - | Slc10a1 or Slc10a2 | -
3-Dehydrocholic acid  ABC bile acid transporter | atp c10h12n5o13p3 [cytosol] + h2o [cytosol] + 3-dehydrocholic acid; 3oxo-7alpha,12alpha-dihydroxy-5beta-cholan-24-oic acid [cytosol] => H+ [cytosol] + phosphate [cytosol] + adp c10h12n5o10p2 [cytosol] + 3-dehydrocholic acid; 3oxo-7alpha,12alpha-dihydroxy-5beta-cholan-24-oic acid [extracellular space] | several | - | Abcc3 or Abcb11 or Abcc2 or Abcc4 | -
3-Dehydrocholic acid  transport via sodium cotransport | 2 sodium [extracellular space] + 3-dehydrocholic acid; 3oxo-7alpha,12alpha-dihydroxy-5beta-cholan-24-oic acid [extracellular space] => 2 sodium [cytosol] + 3-dehydrocholic acid; 3oxo-7alpha,12alpha-dihydroxy-5beta-cholan-24-oic acid [cytosol] | several | - | Slc10a1 or Slc10a2 | -
7-Dehydrochenodeoxycholic acid ABC bile acid transporter | atp c10h12n5o13p3 [cytosol] + h2o [cytosol] + 7-dehydrochenodeoxycholic acid; 7oxo-3alpha-hydroxy-5beta-cholan-24-oic acid [cytosol] => H+ [cytosol] + phosphate [cytosol] + adp c10h12n5o10p2 [cytosol] + 7-dehydrochenodeoxycholic acid; 7oxo-3alpha-hydroxy-5beta-cholan-24-oic acid [extracellular space] | several | - | Abcc3 or Abcb11 or Abcc2 or Abcc4 | -
7-Dehydrochenodeoxycholic acid transport via sodium cotransport | 2 sodium [extracellular space] + 7-dehydrochenodeoxycholic acid; 7oxo-3alpha-hydroxy-5beta-cholan-24-oic acid [extracellular space] => 2 sodium [cytosol] + 7-dehydrochenodeoxycholic acid; 7oxo-3alpha-hydroxy-5beta-cholan-24-oic acid [cytosol] | several | - | Slc10a1 or Slc10a2 | -
7-Dehydrocholic acid ABC bile acid transporter | atp c10h12n5o13p3 [cytosol] + h2o [cytosol] + 7-dehydrocholic acid; 7-oxodeoxycholic acid; 7oxo-3alpha,12alpha-dihydroxy-5beta-cholan-24-oic acid [cytosol] => H+ [cytosol] + phosphate [cytosol] + adp c10h12n5o10p2 [cytosol] + 7-dehydrocholic acid; 7-oxodeoxycholic acid; 7oxo-3alpha,12alpha-dihydroxy-5beta-cholan-24-oic acid [extracellular space] | several | - | Abcc3 or Abcb11 or Abcc2 or Abcc4 | -
7-Dehydrocholic acid transport via sodium cotransport | 2 sodium [extracellular space] + 7-dehydrocholic acid; 7-oxodeoxycholic acid; 7oxo-3alpha,12alpha-dihydroxy-5beta-cholan-24-oic acid [extracellular space] => 2 sodium [cytosol] + 7-dehydrocholic acid; 7-oxodeoxycholic acid; 7oxo-3alpha,12alpha-dihydroxy-5beta-cholan-24-oic acid [cytosol] | several | - | Slc10a1 or Slc10a2 | -
L-alanine/L-asparagine Na-dependent exchange (Ala-L in) | l-asparagine [cytosol] + sodium [extracellular space] + l-alanine [extracellular space] => l-alanine [cytosol] + sodium [cytosol] + l-asparagine [extracellular space] | several | - | Slc1a5 | -
Alanine-Sodium symporter, reversible | sodium [extracellular space] + l-alanine [extracellular space] <=> l-alanine [cytosol] + sodium [cytosol] | several | - | Slc6a15 or Slc6a17 or (Slc6a19 and Ace2) or (Slc6a19 and Cltrn) | -
L-alanine/L-asparagine Na-dependent exchange (Asn-L in) | l-alanine [cytosol] + sodium [extracellular space] + l-asparagine [extracellular space] => l-asparagine [cytosol] + sodium [cytosol] + l-alanine [extracellular space] | several | - | Slc1a5 | -
L-alanine/L-cysteine Na-dependent exchange (Ala-L in) | l-cysteine [cytosol] + sodium [extracellular space] + l-alanine [extracellular space] => l-alanine [cytosol] + l-cysteine [extracellular space] + sodium [cytosol] | several | - | Slc1a4 or Slc1a5 | -
L-alanine/L-cysteine Na-dependent exchange (Cys-L in) | l-alanine [cytosol] + l-cysteine [extracellular space] + sodium [extracellular space] => l-cysteine [cytosol] + sodium [cytosol] + l-alanine [extracellular space] | several | - | Slc1a5 | -
L-alanine/L-glutamine Na-dependent exchange (Ala-L in) | l-glutamine [cytosol] + sodium [extracellular space] + l-alanine [extracellular space] => l-alanine [cytosol] + sodium [cytosol] + l-glutamine [extracellular space] | several | - | Slc1a5 | -
L-alanine/L-glutamine Na-dependent exchange (Gln-L in) | l-alanine [cytosol] + sodium [extracellular space] + l-glutamine [extracellular space] => l-glutamine [cytosol] + sodium [cytosol] + l-alanine [extracellular space] | several | - | Slc1a5 | -
L-alanine/L-serine Na-dependent exchange (Ala-L in) | l-serine [cytosol] + sodium [extracellular space] + l-alanine [extracellular space] => l-alanine [cytosol] + sodium [cytosol] + l-serine [extracellular space] | several | - | Slc1a5 | -
L-alanine/L-serine Na-dependent exchange (Ser-L in) | l-alanine [cytosol] + sodium [extracellular space] + l-serine [extracellular space] => l-serine [cytosol] + sodium [cytosol] + l-alanine [extracellular space] | several | - | Slc1a5 | -
Alanine-Sodium symporter | sodium [extracellular space] + l-alanine [extracellular space] => l-alanine [cytosol] + sodium [cytosol] | several | - | Slc38a1 or Slc38a2 or Slc38a4 | -
L-alanine/L-threonine Na-dependent exchange (Thr-L in) | l-alanine [cytosol] + sodium [extracellular space] + l-threonine [extracellular space] => l-threonine [cytosol] + sodium [cytosol] + l-alanine [extracellular space] | several | - | Slc1a5 | -
L-alanine/L-threonine Na-dependent exchange (Ala-L in) | l-threonine [cytosol] + sodium [extracellular space] + l-alanine [extracellular space] => l-alanine [cytosol] + sodium [cytosol] + l-threonine [extracellular space] | several | - | Slc1a5 | -
Amino Acid-Polyamine-Organocation (APC) TCDB:2.A.3.8.1 | l-tryptophan [cytosol] + l-alanine [extracellular space] <=> l-alanine [cytosol] + l-tryptophan [extracellular space] | several | - | Slc7a5 | -
Amino Acid-Polyamine-Organocation (APC) TCDB:2.A.3.8.1 | l-tyrosine [cytosol] + l-alanine [extracellular space] <=> l-alanine [cytosol] + l-tyrosine [extracellular space] | several | - | Slc7a5 | -
Amino Acid-Polyamine-Organocation (APC) TCDB:2.A.3.8.1 | l-leucine [cytosol] + l-alanine [extracellular space] <=> l-alanine [cytosol] + l-leucine [extracellular space] | several | - | Slc7a5 | -
Amino Acid-Polyamine-Organocation (APC) TCDB:2.A.3.8.1 | l-proline [cytosol] + l-alanine [extracellular space] <=> l-alanine [cytosol] + l-proline [extracellular space] | several | - | Slc7a5 | -
Amino Acid-Polyamine-Organocation (APC) TCDB:2.A.3.8.1 | l-asparagine [cytosol] + l-alanine [extracellular space] <=> l-alanine [cytosol] + l-asparagine [extracellular space] | several | - | Slc7a5 | -
Amino Acid-Polyamine-Organocation (APC) TCDB:2.A.3.8.1 | l-homoserine [cytosol] + l-alanine [extracellular space] <=> l-alanine [cytosol] + l-homoserine [extracellular space] | several | - | Slc7a5 | -
Amino Acid-Polyamine-Organocation (APC) TCDB:2.A.3.8.1 | l-isoleucine [cytosol] + l-alanine [extracellular space] <=> l-alanine [cytosol] + l-isoleucine [extracellular space] | several | - | Slc7a5 | -
Y+LAT2 Utilized transport | l-alanine [cytosol] + sodium [extracellular space] + l-methionine [extracellular space] => l-methionine [cytosol] + sodium [cytosol] + l-alanine [extracellular space] | several | - | Slc7a6 and Slc3a2 | -
Y+LAT2 Utilized transport | l-methionine [cytosol] + sodium [extracellular space] + l-alanine [extracellular space] => l-alanine [cytosol] + sodium [cytosol] + l-methionine [extracellular space] | several | - | Slc7a6 and Slc3a2 | -
Y+LAT2 Utilized transport | l-alanine [cytosol] + sodium [extracellular space] + l-tryptophan [extracellular space] => l-tryptophan [cytosol] + sodium [cytosol] + l-alanine [extracellular space] | several | - | Slc7a6 and Slc3a2 | -
Y+LAT2 Utilized transport | l-tryptophan [cytosol] + sodium [extracellular space] + l-alanine [extracellular space] => l-alanine [cytosol] + sodium [cytosol] + l-tryptophan [extracellular space] | several | - | Slc7a6 and Slc3a2 | -
Y+LAT2 Utilized transport | l-alanine [cytosol] + sodium [extracellular space] + l-phenylalanine [extracellular space] => l-phenylalanine [cytosol] + sodium [cytosol] + l-alanine [extracellular space] | several | - | Slc7a6 and Slc3a2 | -
Y+LAT2 Utilized transport | l-phenylalanine [cytosol] + sodium [extracellular space] + l-alanine [extracellular space] => l-alanine [cytosol] + sodium [cytosol] + l-phenylalanine [extracellular space] | several | - | Slc7a6 and Slc3a2 | -
Y+LAT2 Utilized transport | l-alanine [cytosol] + sodium [extracellular space] + l-tyrosine [extracellular space] => l-tyrosine [cytosol] + sodium [cytosol] + l-alanine [extracellular space] | several | - | Slc7a6 and Slc3a2 | -
Y+LAT2 Utilized transport | l-tyrosine [cytosol] + sodium [extracellular space] + l-alanine [extracellular space] => l-alanine [cytosol] + sodium [cytosol] + l-tyrosine [extracellular space] | several | - | Slc7a6 and Slc3a2 | -
Y+LAT2 Utilized transport | l-alanine [cytosol] + l-leucine [extracellular space] + sodium [extracellular space] => l-leucine [cytosol] + sodium [cytosol] + l-alanine [extracellular space] | several | - | Slc7a6 and Slc3a2 | -
Y+LAT2 Utilized transport | l-leucine [cytosol] + sodium [extracellular space] + l-alanine [extracellular space] => l-alanine [cytosol] + l-leucine [extracellular space] + sodium [cytosol] | several | - | Slc7a6 and Slc3a2 | -
Y+LAT2 Utilized transport | l-alanine [cytosol] + sodium [extracellular space] + l-proline [extracellular space] => l-proline [cytosol] + sodium [cytosol] + l-alanine [extracellular space] | several | - | Slc7a6 and Slc3a2 | -
Y+LAT2 Utilized transport | l-proline [cytosol] + sodium [extracellular space] + l-alanine [extracellular space] => l-alanine [cytosol] + sodium [cytosol] + l-proline [extracellular space] | several | - | Slc7a6 and Slc3a2 | -
Y+LAT2 Utilized transport | l-alanine [cytosol] + sodium [extracellular space] + l-valine [extracellular space] => l-valine [cytosol] + sodium [cytosol] + l-alanine [extracellular space] | several | - | Slc7a6 and Slc3a2 | -
Y+LAT2 Utilized transport | l-valine [cytosol] + sodium [extracellular space] + l-alanine [extracellular space] => l-alanine [cytosol] + sodium [cytosol] + l-valine [extracellular space] | several | - | Slc7a6 and Slc3a2 | -
Y+LAT2 Utilized transport | l-alanine [cytosol] + sodium [extracellular space] + l-homoserine [extracellular space] => l-homoserine [cytosol] + sodium [cytosol] + l-alanine [extracellular space] | several | - | Slc7a6 and Slc3a2 | -
Y+LAT2 Utilized transport | l-homoserine [cytosol] + sodium [extracellular space] + l-alanine [extracellular space] => l-alanine [cytosol] + sodium [cytosol] + l-homoserine [extracellular space] | several | - | Slc7a6 and Slc3a2 | -
Y+LAT2 Utilized transport | l-alanine [cytosol] + sodium [extracellular space] + l-isoleucine [extracellular space] => l-isoleucine [cytosol] + sodium [cytosol] + l-alanine [extracellular space] | several | - | Slc7a6 and Slc3a2 | -
Y+LAT2 Utilized transport | l-isoleucine [cytosol] + sodium [extracellular space] + l-alanine [extracellular space] => l-alanine [cytosol] + sodium [cytosol] + l-isoleucine [extracellular space] | several | - | Slc7a6 and Slc3a2 | -
Amino Acid-Polyamine-Organocation (APC) TCDB:2.A.3.8.15 | l-alanine [cytosol] + l-lysinium(1+) [extracellular space] => l-lysinium(1+) [cytosol] + l-alanine [extracellular space] | several | - | (Slc7a6 or Slc7a9) and Slc3a2 | -
Y+LAT2 Utilized transport | l-lysinium(1+) [cytosol] + sodium [extracellular space] + l-alanine [extracellular space] => l-alanine [cytosol] + sodium [cytosol] + l-lysinium(1+) [extracellular space] | several | - | Slc7a6 and Slc3a2 | -

Subsystem: TRANSPORT, EXTRACELLULAR